Unassigned in Cutibacterium acnes HL082PA1
Subsystem of AGORA2 Cutibacterium acnes HL082PA1, a genome-scale metabolic model of Cutibacterium acnes HL082PA1, version 2.01. It holds 5 reactions and 23 genes.

1. Propanoate:CoA ligase (AMP-forming) irreversible
   ATP + proton + Propionate => Propinol adenylate + Diphosphate  (cytosol)
   Genes: HMPREF9618_RS12865 or HMPREF9618_RS01650 or HMPREF9618_RS01655

2. Propinol Adenylate:Coa Ligase (AMP-Forming) Ec:6.2.1.17 Ec:6.2.1.1
   Propinol adenylate + Coenzyme A <=> AMP + proton + Propanoyl-CoA  (cytosol)
   Genes: HMPREF9618_RS12865 or HMPREF9618_RS01655 or HMPREF9618_RS01650
   MetaNetX MNXR5630

3. ATP:(R)-Glycerate 3-Phosphotransferase Ec:2.7.1.31
   ATP + D-glycerate => 3-Phospho-D-glycerate + ADP + proton  (cytosol)
   Genes: (HMPREF9618_RS12155 or HMPREF9618_RS01455 or HMPREF9618_RS05535 or HMPREF9618_RS12790 or HMPREF9618_RS12035 or HMPREF9618_RS07815 or HMPREF9618_RS12795 or HMPREF9618_RS01410 or HMPREF9618_RS12730 or HMPREF9618_RS0111670 or HMPREF9618_RS01470 or HMPREF9618_RS07375 or HMPREF9618_RS07345 or HMPREF9618_RS06960 or HMPREF9618_RS01760 or HMPREF9618_RS12660 or HMPREF9618_RS08810) or (WP_002524933.1 or HMPREF9618_RS03185)
   MetaNetX MNXR2756

4. Isocitrate:NADP+ Oxidoreductase (Decarboxylating) Ec:1.1.1.42
   Isocitrate + Nicotinamide adenine dinucleotide phosphate <=> oxalatosuccinate(3-) + proton + Nicotinamide adenine dinucleotide phosphate - reduced  (cytosol)
   Genes: HMPREF9618_RS05405
   KEGG R01899; MetaNetX MNXR105340

5. Oxalosuccinate:NADP+ Oxidoreductase (Decarboxylating) Ec:1.1.1.42
   oxalatosuccinate(3-) + proton => 2-Oxoglutarate + Carbon dioxide  (cytosol)
   Genes: HMPREF9618_RS05405
   KEGG R00268; MetaNetX MNXR105305